1163739.3 (emmamglass/PATHGENN): Nitrogen metabolism
Organism: Helicobacter pylori Shi417
7 reactions and 10 genes.
The model file names no subsystems; reactions are grouped by the subsystem or pathway that their identifiers have in BiGG, VMH, KEGG or MetaCyc, so a group may be only a fragment of its pathway.
Identifiers like hhr:HPSH417_04460 are KEGG genes, often of other species, which seem to stand in for this genome's matching genes.

1. ATP:carbamate phosphotransferase, EC 2.7.2.2
   Carbamate + ATP ⇌ ADP + Carbamoylphosphate  (cytosol)
   Genes: haxi:HAALTHF_04080n or hhr:HPSH417_04460 or hhr:HPSH417_06070

2. ethylnitronate:oxygen 2-oxidoreductase (nitrite-forming), EC 1.13.12.16
   Ethylnitronate + FMNH2 + O2 + H+ ⇌ FMN + H2O + Acetaldehyde + Nitrite  (cytosol)
   Genes: hhr:HPSH417_03745

3. nitrite:acceptor oxidoreductase, EC 1.7.99.4
   Nitrite + H2O + A ⇌ Nitrate + AH2  (cytosol)
   Genes: sun:SUN_0302

4. Nitrous-Oxide:Ferricytochrome-C Oxidoreductase, EC 1.7.2.5
   2 NO + AH2 ⇌ Nitrous oxide + H2O + A  (cytosol)
   Genes: nox:C5F49_07830 or snl:BJD96_07250

5. ammonium-hydroxide:NADP+ oxidoreductase, EC 1.7.1.4
   3 NADH + 4 H+ + Nitrite → NH4OH + H2O + 3 NAD  (cytosol)
   Genes: pca:Pcar_2879

6. Ammonia:ferredoxin oxidoreductase, EC 1.7.7.1
   2 H2O + NH3 + 6 Oxidizedferredoxin ⇌ 7 H+ + Nitrite + 6 Reducedferredoxin  (cytosol)

7. reduced ferredoxin:dinitrogen oxidoreductase (ATP-hydrolysing), EC 1.18.6.1
   N2 + 16 H2O + 16 ATP + 8 Reducedferredoxin ⇌ 16 ADP + 16 Phosphate + 2 NH3 + 6 H+ + 8 Oxidizedferredoxin + H2  (cytosol)
   Genes: mvu:Metvu_0884 or pdu:PDUR_13315